Ascorbate and aldarate metabolism - Aeromonas sp. 1805
KEGG pathway aerz00053
Organism: Aeromonas sp. 1805 (Prokaryotes > Bacteria > other Gammaproteobacteria > Aeromonas)
Projected from a reference pathway through KEGG orthologs, so not all of it need apply to this organism.
Class: Metabolism > Carbohydrate metabolism

UDP-GlcA/GalA biosynthesis, UDP-Glc => UDP-GlcA => UDP-GalA (module M00999, complete in this genome):
1. UDP-glucose => UDP-glucuronate. UDP-glucose + H2O + 2 NAD+ <=> UDP-glucuronate + 2 NADH + 2 H+ (R00286, EC 1.1.1.22). Catalysed by UDPglucose 6-dehydrogenase: E5E96_12335.
2. UDP-glucuronate <=> UDP-D-galacturonate (R01385, EC 5.1.3.6). Catalysed by UDP-glucuronate 4-epimerase: E5E96_12175.

Further reactions:
* Ascorbate => L-Ascorbate 6-phosphate. Protein N(pi)-phospho-L-histidine + Ascorbate <=> Protein histidine + L-Ascorbate 6-phosphate (R07671, EC 2.7.1.194). Catalysed by ascorbate PTS system EIIA or EIIAB component: E5E96_08075; ascorbate PTS system EIIB component: E5E96_08070; ascorbate PTS system EIIC component: E5E96_08065.
* L-Ribulose 5-phosphate <=> D-Xylulose 5-phosphate (R05850, EC 5.1.3.4). Catalysed by L-ribulose-5-phosphate 4-epimerase: E5E96_17205.

Modules complete in this genome:
* UDP-GlcA/GalA biosynthesis, UDP-Glc => UDP-GlcA => UDP-GalA (M00999)
